De Novo Triacylglycerol Biosynthesis TG(16:0/18:3(6Z,9Z,12Z)/24:0) (SMP0017975, PW018850)

Organism: Homo sapiens
Category: Metabolite Pathway / Metabolic

Description:
A triglyceride (TG, triacylglycerol, TAG, or triacylglyceride) is an ester derived from glycerol and three fatty acids. Triglycerides are the main constituents of body fat in humans and other animals, as well as vegetable fat. They are also present in the blood to enable the bidirectional transference of adipose fat and blood glucose from the liver, and are a major component of human skin oils. (Wikipedia) De novo biosynthesis of triglycerides is also known as the phosphatidic acid pathway, and it is mainly associated with the liver and adipose tissue. All membrane-localized enzymes are coloured dark green in the image. First, dihydroxyacetone phosphate (or glycerone phosphate) from glycolysis is used by the cytosolic enzyme glycerol-3-phosphate dehydrogenase [NAD(+)] to synthesize sn-glycerol 3-phosphate. Second, the mitochondrial outer membrane enzyme glycerol-3-phosphate acyltransferase esterifies an acyl-group to the sn-1 position of sn-glycerol 3-phosphate to form 1-acyl-sn-glycerol 3-phosphate (lysophosphatidic acid or LPA). The next three steps are localized to the endoplasmic reticulum membrane. The enzyme 1-acyl-sn-glycerol-3-phosphate acyltransferase converts LPA into phosphatidic acid (1,2-diacyl-sn-glycerol 3-phosphate) by esterifying an acyl-group to the sn-2 position of the glycerol backbone. Next, magnesium-dependent phosphatidate phosphatase catalyzes the conversion of phosphatidic acid into diacylglycerol. Last, the enzyme diacylglycerol O-acyltransferase synthesizes triacylglycerol from diacylglycerol and a fatty acyl-CoA.

Steps:
1. NADH + Dihydroxyacetone phosphate + Hydrogen Ion => NAD + Glycerol 3-phosphate; enzyme: Glycerol-3-phosphate dehydrogenase [NAD(+)], cytoplasmic (GPD1)
2. Palmityl-CoA + Glycerol 3-phosphate => Coenzyme A + LPA(16:0/0:0); enzyme: Glycerol-3-phosphate acyltransferase 1, mitochondrial (GPAM)
3. LPA(16:0/0:0) + gamma-Linolenoyl-CoA => Coenzyme A + PA(16:0/18:3(6Z,9Z,12Z)); enzyme: 1-acyl-sn-glycerol-3-phosphate acyltransferase alpha (AGPAT1)
4. PA(16:0/18:3(6Z,9Z,12Z)) + Water => DG(16:0/18:3(6Z,9Z,12Z)/0:0) + Phosphate; enzyme: Phosphatidate phosphatase LPIN1 (LPIN1)
5. Tetracosanoyl-CoA + DG(16:0/18:3(6Z,9Z,12Z)/0:0) => Coenzyme A + TG(16:0/18:3(6Z,9Z,12Z)/24:0); enzyme: Diacylglycerol O-acyltransferase 1 (DGAT1)

Linked pathways:
Glycolysis via Dihydroxyacetone phosphate

Proteins:
Glycerol-3-phosphate acyltransferase 1, mitochondrial (GPAM, Q9HCL2); Glycerol-3-phosphate dehydrogenase [NAD(+)], cytoplasmic (GPD1, P21695); 1-acyl-sn-glycerol-3-phosphate acyltransferase alpha (AGPAT1, Q99943); Diacylglycerol O-acyltransferase 1 (DGAT1, O75907); Phosphatidate phosphatase LPIN1 (LPIN1, Q14693)

Metabolites:
Coenzyme A; DG(16:0/18:3(6Z,9Z,12Z)/0:0); Dihydroxyacetone phosphate; Glycerol 3-phosphate; Hydrogen Ion; LPA(16:0/0:0); NAD; NADH; PA(16:0/18:3(6Z,9Z,12Z)); Palmityl-CoA; Phosphate; TG(16:0/18:3(6Z,9Z,12Z)/24:0); Tetracosanoyl-CoA; Water; gamma-Linolenoyl-CoA

References:
PMID 18238778, PMID 21873652, PMID 16214399, PMID 8944226, PMID 24549054, PMID 7772607, PMID 14702039, PMID 17974005